KBase model GCF_000006985.1: Lipopolysaccharide Biosynthesis / Recycling
Organism: Chlorobaculum tepidum TLS
10 reactions.
The model file names no subsystems; reactions are grouped by the subsystem or pathway that their identifiers have in BiGG, VMH, KEGG or MetaCyc, so a group may be only a fragment of its pathway.

1. LPS heptose kinase I (LPS core synthesis) (rxn08708_c0)
   ATP + heptosyl-heptosyl-kdo2-lipidA => ADP + 4 H+ + phospho-heptosyl-heptosyl-kdo2-lipidA  (cytosol)

2. heptosyltransferase III (LPS core synthesis) (rxn08712_c0)
   ADP-L-glycero-D-manno-heptose + phospho-heptosyl-heptosyl-kdo2-lipidA => ADP + heptosyl-phospho-heptosyl-heptosyl-kdo2-lipidA  (cytosol)

3. LPS heptose kinase II (LPS core synthesis) (rxn08709_c0)
   ATP + heptosyl-phospho-heptosyl-heptosyl-kdo2-lipidA => ADP + H+ + phospho-heptosyl-phospho-heptosyl-heptosyl-kdo2-lipidA  (cytosol)

4. 3-deoxy-D-manno-octulosonic acid transferase III (LPS core biosynthesis) (rxn08954_c0)
   CMP-KDO + phospho-heptosyl-phospho-heptosyl-heptosyl-kdo2-lipidA => CMP + H+ + kdo-phospho-heptosyl-phospho-heptosyl-heptosyl-kdo2-lipidA  (cytosol)

5. rhamnosyltransferase I (LPS core biosynthesis) (rxn09225_c0)
   4 H+ + dTDP-rhamnose + kdo-phospho-heptosyl-phospho-heptosyl-heptosyl-kdo2-lipidA => dTDP + inner core oligosaccharide lipid A  (cytosol)

6. glucosyltransferase I (LPS core synthesis) (rxn08618_c0)
   UDP-glucose + inner core oligosaccharide lipid A => UDP + 4 H+ + glucosyl-inner core oligosaccharide lipid A  (cytosol)

7. galactosyltransferase I (LPS core synthesis) (rxn08583_c0)
   UDP-glucose + glucosyl-inner core oligosaccharide lipid A => UDP + galactosyl-glucosyl-inner core oligosaccharide lipid A  (cytosol)

8. glucosyltransferase II (LPS core synthesis) (rxn08619_c0)
   UDP-glucose + galactosyl-glucosyl-inner core oligosaccharide lipid A => UDP + glucosyl-galactosyl-glucosyl-inner core oligosaccharide lipid A  (cytosol)

9. glucosyltransferase III (LPS core synthesis) (rxn08620_c0)
   UDP-glucose + glucosyl-galactosyl-glucosyl-inner core oligosaccharide lipid A => UDP + glucosyl-glucosyl-galactosyl-glucosyl-inner core oligosaccharide lipid A  (cytosol)

10. heptosyltransferase IV (LPS core synthesis) (rxn08713_c0)
   ADP-L-glycero-D-manno-heptose + glucosyl-glucosyl-galactosyl-glucosyl-inner core oligosaccharide lipid A => ADP + core oligosaccharide lipid A  (cytosol)